One subsystem of AGORA2 Streptococcus agalactiae GB00018, a genome-scale metabolic model of Streptococcus agalactiae GB00018, version 2.01: 4 reactions and 1 gene.

1. GD1b synthase
   CMP-N-acetyl-beta-neuraminate(2-) + ganglioside GM1 ⇌ CMP + GD1b + proton  (cytosol)
   Genes: SAG0304_RS118000

2. GD2 synthase
   N-Acetyl-D-galactosaminyl-1,4-beta-N-acetylneuraminyl-2,3-alpha-D- galactosyl-1,4-beta-D-glucosylceramide + CMP-N-acetyl-beta-neuraminate(2-) ⇌ CMP + GD2 + proton  (cytosol)
   Genes: SAG0304_RS118000

3. GQ1 synthase
   CMP-N-acetyl-beta-neuraminate(2-) + GT1a ⇌ CMP + GQ1 + proton  (cytosol)
   Genes: SAG0304_RS118000

4. GT1b synthase
   CMP-N-acetyl-beta-neuraminate(2-) + N-acetylneuraminosyl-D-galactosyl-N-acetyl-D-galactosaminyl-(N-acetylneuraminosyl)-D-galactosyl-D-glucosylceramide dianion ⇌ CMP + GT1b + proton  (cytosol)
   Genes: SAG0304_RS118000

Subsystem: O-glycan degradation